PS (uditakankananonononono/mega27-02-virtual-cell): Transport, ABC system
Organism: an organism or community that the file does not name
24 reactions and 15 genes.
The model file names no subsystems; reactions are grouped by the subsystem or pathway that their identifiers have in BiGG, VMH, KEGG or MetaCyc, so a group may be only a fragment of its pathway.

1. GABA transport via ABC system  periplasm
   4-Aminobutanoate [periplasm] + ATP [cytosol] + H2O [cytosol] → 4-Aminobutanoate [cytosol] + ADP [cytosol] + H+ [cytosol] + Phosphate [cytosol]
   Genes: Dsui_2341

2. D amino valeric acid transport via ABC system  periplasm
   5-Aminopentanoate [periplasm] + ATP [cytosol] + H2O [cytosol] → 5-Aminopentanoate [cytosol] + ADP [cytosol] + H+ [cytosol] + Phosphate [cytosol]
   Genes: Dsui_0627 and Dsui_0628 and Dsui_0629 and Dsui_0630 and Dsui_0841

3. L Alaninylglutamate  LalaLglu  transport via ABC system  periplasm
   L-alanine-L-glutamate [periplasm] + ATP [cytosol] + H2O [cytosol] → L-alanine-L-glutamate [cytosol] + ADP [cytosol] + H+ [cytosol] + Phosphate [cytosol]
   Genes: (Dsui_0413 and Dsui_0415 and Dsui_2237) or (Dsui_0413 and Dsui_0415 and Dsui_2204 and Dsui_2237)

4. L Alaninylhistidine  Ala His  transport via ABC system  periplasm
   L alaninylhistidine [periplasm] + ATP [cytosol] + H2O [cytosol] → ADP [cytosol] + L alaninylhistidine [cytosol] + H+ [cytosol] + Phosphate [cytosol]
   Genes: (Dsui_0413 and Dsui_0415 and Dsui_2237) or (Dsui_0413 and Dsui_0415 and Dsui_2204 and Dsui_2237)

5. L Alaninylleucine  Ala Leu  transport via ABC system  periplasm
   L alaninylleucine [periplasm] + ATP [cytosol] + H2O [cytosol] → ADP [cytosol] + L alaninylleucine [cytosol] + H+ [cytosol] + Phosphate [cytosol]
   Genes: (Dsui_0413 and Dsui_0415 and Dsui_2237) or (Dsui_0413 and Dsui_0415 and Dsui_2204 and Dsui_2237)

6. L Alaninylthreonine  Ala thr  transport via ABC system  periplasm
   L alaninylthreonine [periplasm] + ATP [cytosol] + H2O [cytosol] → ADP [cytosol] + L alaninylthreonine [cytosol] + H+ [cytosol] + Phosphate [cytosol]
   Genes: (Dsui_0413 and Dsui_0415 and Dsui_2237) or (Dsui_0413 and Dsui_0415 and Dsui_2204 and Dsui_2237)

7. L Alaninyltryptophan  Ala Trp  transport via ABC system  periplasm
   L alaninyltryptophan [periplasm] + ATP [cytosol] + H2O [cytosol] → ADP [cytosol] + L alaninyltryptophan [cytosol] + H+ [cytosol] + Phosphate [cytosol]
   Genes: (Dsui_0413 and Dsui_0415 and Dsui_2237) or (Dsui_0413 and Dsui_0415 and Dsui_2204 and Dsui_2237)

8. Carnosine transport via ABC system  periplasm
   ATP [cytosol] + L-Carnosine [periplasm] + H2O [cytosol] → ADP [cytosol] + L-Carnosine [cytosol] + H+ [cytosol] + Phosphate [cytosol]
   Genes: (Dsui_0413 and Dsui_0415 and Dsui_2237) or (Dsui_0413 and Dsui_0415 and Dsui_2204 and Dsui_2237)

9. D leucine transport via ABC system  periplasm
   ATP [cytosol] + H2O [cytosol] + D Leucine [periplasm] → ADP [cytosol] + H+ [cytosol] + D Leucine [cytosol] + Phosphate [cytosol]

10. D lysine transport via ABC system  periplasm
   ATP [cytosol] + H2O [cytosol] + D-Lysine [periplasm] → ADP [cytosol] + H+ [cytosol] + D-Lysine [cytosol] + Phosphate [cytosol]
   Genes: Dsui_1023

11. D valine transport via ABC system  periplasm
   ATP [cytosol] + H2O [cytosol] + D Valine [periplasm] → ADP [cytosol] + H+ [cytosol] + Phosphate [cytosol] + D Valine [cytosol]
   Genes: Dsui_0629 and Dsui_0630 and Dsui_2059

12. L Glycinylglutamine  Gly Gln  transport via ABC system  periplasm
   ATP [cytosol] + L glycinylglutamine [periplasm] + H2O [cytosol] → ADP [cytosol] + L glycinylglutamine [cytosol] + H+ [cytosol] + Phosphate [cytosol]
   Genes: (Dsui_0413 and Dsui_0415 and Dsui_2237) or (Dsui_0413 and Dsui_0415 and Dsui_2204 and Dsui_2237)

13. L Glycinylglutamate  Gly Glu  transport via ABC system  periplasm
   ATP [cytosol] + L glycinylglutamate [periplasm] + H2O [cytosol] → ADP [cytosol] + L glycinylglutamate [cytosol] + H+ [cytosol] + Phosphate [cytosol]
   Genes: (Dsui_0413 and Dsui_0415 and Dsui_2237) or (Dsui_0413 and Dsui_0415 and Dsui_2204 and Dsui_2237)

14. L Glycinilglycine  Gly Gly  transport via ABC system  periplasm
   ATP [cytosol] + Glycylglycine [periplasm] + H2O [cytosol] → ADP [cytosol] + Glycylglycine [cytosol] + H+ [cytosol] + Phosphate [cytosol]
   Genes: (Dsui_0413 and Dsui_0415 and Dsui_2237) or (Dsui_0413 and Dsui_0415 and Dsui_2204 and Dsui_2237)

15. L Glycinylmethionine  Gly Met  transport via ABC system  periplasm
   ATP [cytosol] + L Glycinylmethionine [periplasm] + H2O [cytosol] → ADP [cytosol] + L Glycinylmethionine [cytosol] + H+ [cytosol] + Phosphate [cytosol]
   Genes: (Dsui_0413 and Dsui_0415 and Dsui_2237) or (Dsui_0413 and Dsui_0415 and Dsui_2204 and Dsui_2237)

16. L Glycinilphenylalanin  Gly Phe  transport via ABC system  periplasm
   ATP [cytosol] + Glycylphenylalanine [periplasm] + H2O [cytosol] → ADP [cytosol] + Glycylphenylalanine [cytosol] + H+ [cytosol] + Phosphate [cytosol]
   Genes: (Dsui_0413 and Dsui_0415 and Dsui_2237) or (Dsui_0413 and Dsui_0415 and Dsui_2204 and Dsui_2237)

17. L Glycinylserine  Gly Ser  transport via ABC system  periplasm
   ATP [cytosol] + L glycinylserine [periplasm] + H2O [cytosol] → ADP [cytosol] + L glycinylserine [cytosol] + H+ [cytosol] + Phosphate [cytosol]
   Genes: (Dsui_0413 and Dsui_0415 and Dsui_2237) or (Dsui_0413 and Dsui_0415 and Dsui_2204 and Dsui_2237)

18. L Histidinylglycine  His Gly  transport via ABC system  periplasm
   ATP [cytosol] + H2O [cytosol] + L histidinylglycine [periplasm] → ADP [cytosol] + H+ [cytosol] + L histidinylglycine [cytosol] + Phosphate [cytosol]
   Genes: (Dsui_0413 and Dsui_0415 and Dsui_2237) or (Dsui_0413 and Dsui_0415 and Dsui_2204 and Dsui_2237)

19. L Histidinylhistidine  His His  transport via ABC system  periplasm
   ATP [cytosol] + H2O [cytosol] + L histidinylhistidine [periplasm] → ADP [cytosol] + H+ [cytosol] + L histidinylhistidine [cytosol] + Phosphate [cytosol]
   Genes: (Dsui_0413 and Dsui_0415 and Dsui_2237) or (Dsui_0413 and Dsui_0415 and Dsui_2204 and Dsui_2237)

20. L leucylleucine  leuleu  transport via ABC system  periplasm
   ATP [cytosol] + H2O [cytosol] + Leucylleucine [periplasm] → ADP [cytosol] + H+ [cytosol] + Leucylleucine [cytosol] + Phosphate [cytosol]
   Genes: (Dsui_0413 and Dsui_0415 and Dsui_2237) or (Dsui_0413 and Dsui_0415 and Dsui_2204 and Dsui_2237)

21. Phenylacetaldehyde transport via ABC system  periplasm
   ATP [cytosol] + H2O [cytosol] + Phenylacetaldehyde [periplasm] → ADP [cytosol] + H+ [cytosol] + Phenylacetaldehyde [cytosol] + Phosphate [cytosol]
   Genes: Dsui_1773

22. Phenyl ethylamine transport via ABC system  periplasm
   ATP [cytosol] + H2O [cytosol] + Phenethylamine [periplasm] → ADP [cytosol] + H+ [cytosol] + Phenethylamine [cytosol] + Phosphate [cytosol]
   Genes: Dsui_1773

23. Phosphate transport via ABC system  uptake  periplasm
   ATP [cytosol] + H2O [cytosol] + Diphosphate [periplasm] → ADP [cytosol] + H+ [cytosol] + Phosphate [cytosol] + Diphosphate [cytosol]
   Genes: Dsui_3053

24. Siroheme transport via ABC system  periplasm to cytosol
   ATP [cytosol] + H2O [cytosol] + Siroheme [periplasm] → ADP [cytosol] + H+ [cytosol] + Phosphate [cytosol] + Siroheme [cytosol]
   Genes: Dsui_0530

Genes: Dsui_2341, Dsui_0627, Dsui_0628, Dsui_0629, Dsui_0630, Dsui_0841, Dsui_0413, Dsui_0415, Dsui_2237, Dsui_2204, Dsui_1023, Dsui_2059, Dsui_1773, Dsui_3053, Dsui_0530